Entner-Doudoroff pathway II (non-phosphorylative) in Phytophthora infestans
Subsystem of phaeogem Phytophthora infestans, a genome-scale metabolic model of Phytophthora infestans. It holds 6 reactions and 21 genes.

1. glycerate kinase (GKI-RXN)
   D-glycerate + ATP → H+ + 2-phospho-D-glycerate + ADP  (cytosol)
   Genes: PITG_01896T0 and PITG_06924T0

2. 2-Phospho-D-glycerate hydro-lyase (2PGADEHYDRAT-RXN)
   2-phospho-D-glycerate ⇌ phosphoenolpyruvate + H2O  (cytosol)
   Genes: (PITG_03700T0 and PITG_03698T0) or (PITG_16057T0) or (PITG_14195T0) or (PITG_20261T0)

3. ATP:pyruvate O2-phosphotransferase (PEPDEPHOS-RXN)
   H+ + phosphoenolpyruvate + ADP → ATP + pyruvate  (cytosol)
   Genes: (PITG_07405T0) or (PITG_09393T0 and PITG_09394T0 and PITG_09400T0) or (PITG_16335T0) or (PITG_02757T0)

4. pyruvate oxidoreductase (PYRUFLAVREDUCT-RXN)
   pyruvate + CoA + 2 an oxidized ferredoxin [iron-sulfur] cluster ⇌ acetyl-CoA + CO2 + 2 a reduced ferredoxin [iron-sulfur] cluster + H+  (cytosol)
   Genes: PITG_20073T0 and PITG_19263T0

5. glucose 1-dehydrogenase (NADP+) (GLUCOSE-1-DEHYDROGENASE-NADP+-RXN)
   D-glucopyranose + NADP+ → D-glucono-1,5-lactone + NADPH + H+  (cytosol)
   Genes: PITG_08073T0

6. D-Glucono-1,5-lactone lactonohydrolase (GLUCONOLACT-RXN)
   D-glucono-1,5-lactone + H2O → H+ + D-gluconate  (cytosol)
   Genes: (PITG_17257T0) or (PITG_01241T0) or (PITG_21468T0) or (PITG_04624T0) or (PITG_02129T0)

Genes: PITG_03700T0, PITG_03698T0, PITG_16057T0, PITG_14195T0, PITG_20261T0, PITG_01896T0, PITG_06924T0, PITG_17257T0, PITG_01241T0, PITG_21468T0, PITG_04624T0, PITG_02129T0, PITG_08073T0, PITG_07405T0, PITG_09393T0, PITG_09394T0, PITG_09400T0, PITG_16335T0, PITG_02757T0, PITG_20073T0, PITG_19263T0